Artificial in Homo sapiens
Subsystem of ecModel_batch (SysBioChalmers/EnzymeConstrained_humanModels), a genome-scale metabolic model of Homo sapiens. It holds 16 reactions.

1. human_ATPMaintenance
   ATP + H2O -> ADP + Pi  (cytosol)

2. human_proteinPool
   0.0937 alanine + 0.0507 arginine + 0.04 asparagine + 0.04 aspartate + 0.0142 cysteine + 0.1118 glutamine + 0.1831 glycine + 0.0198 histidine + 0.0309 isoleucine + 0.0664 leucine + 0.0571 lysine + 0.0156 methionine + 0.029 phenylalanine + 0.0853 proline + 0.0491 serine + 0.0402 threonine + 0.0072 tryptophan + 0.019 tyrosine + 0.0471 valine -> proteinPool  (cytosol)

3. HumanGrowth
   glycogen + 6 proteinPool + 80 growthMaintenance + 0.1 human_RNAPool + 0.1 human_DNAPool + 0.3 lipidPool -> biomass  (cytosol)

4. humanGrowthTransport
   biomass [cytosol] -> biomass [extracellular]

5. human_GrowthMaintenance
   ATP + H2O -> ADP + Pi + growthMaintenance  (cytosol)

6. human_DNAPool
   0.3 dAMP + 0.2 dCMP + 0.2 dGMP + 0.3 dTMP -> human_DNAPool  (cytosol)

7. human_RNAPool
   0.18 AMP + 0.3 CMP + 0.34 GMP + 0.18 UMP -> human_RNAPool  (cytosol)

8. ApproxPhosphatidate
   ATP + 2 palmitate + sn-glycerol-3-phosphate -> AMP + PPi + phosphatidate  (cytosol)

9. ApproxCDPdiacylglycerol
   CTP + phosphatidate -> PPi + CDP-diacylglycerol  (cytosol)

10. ApproxPSerine
   serine + CDP-diacylglycerol -> CMP + phosphatidylserine  (cytosol)

11. PhosphatidylPool
   0.189 phosphatidylserine + 0.223 phosphatidylcholine + 0.588 phosphatidylethanolamine -> phosphatidylPool  (cytosol)

12. lipidPool
   0.333 cholesterol + 0.333 phosphatidylPool + 0.333 fattyAcidPool -> lipidPool  (cytosol)

13. ApproxPCholine
   choline + CDP-diacylglycerol -> CMP + phosphatidylcholine  (cytosol)

14. ApproxPEthanolAmine
   ethanolamine + CDP-diacylglycerol -> CMP + phosphatidylethanolamine  (cytosol)

15. FattyAcidPool
   H2O + 0.003 margaric acid + 0.126 myristic acid + 1.056 oleate + 1.308 palmitate + 0.222 palmitolate + 0.012 pentadecylic acid + sn-glycerol-3-phosphate + 0.27 stearate -> Pi + fattyAcidPool  (cytosol)

Boundary reactions, extracellular, leaves the system: biomass.